Valine, leucine, and isoleucine metabolism in Streptococcus pneumoniae MNZ37
Subsystem of AGORA2 Streptococcus pneumoniae MNZ37, a genome-scale metabolic model of Streptococcus pneumoniae MNZ37, version 2.01. It holds 22 reactions and 13 genes.

reaction | equation | compartment | EC | gene rule | PMID
dihydroxy-acid dehydratase (2,3-dihydroxy-3-methylbutanoate) | (R)-2,3-Dihydroxy-3-methylbutanoate -> 3-methyl-2-oxobutanoate + H2O | cytosol | 4.2.1.9 | 1315309.3.660.peg | -
3-methyl-2-oxobutanoate synthase | 3-Carboxy-3-hydroxy-4-methylpentanoate + CoA + H+ <-> 3-methyl-2-oxobutanoate + Acetyl-CoA + H2O | cytosol | 2.3.3.13, 4.1.3.12 | 1315309.3.40.peg or 1315309.3.41.peg or 1315309.3.42.peg | -
Valine Transaminase | 2-Oxoglutarate + L-valine <-> 3-methyl-2-oxobutanoate + L-glutamate | cytosol | 2.6.1.42, 2.6.1.6 | 1315309.3.1438_18.peg | -
Isoleucine Transaminase | 2-Oxoglutarate + L-isoleucine <-> 3-methyl-2-oxopentanoate + L-glutamate | cytosol | 2.6.1.42 | 1315309.3.1438_18.peg | -
2-oxoisovalerate dehydrogenase (acylating; 3-methyl-2-oxopentanoate) | 3-methyl-2-oxopentanoate + CoA + NAD+ -> 2-methylbutanoyl-CoA(4-) + CO2 + NADH | cytosol | 1.2.1.25 | - | -
Leucine Transaminase | 2-Oxoglutarate + L-leucine <-> 4-methyl-2-oxopentanoate + L-glutamate | cytosol | 2.6.1.42, 2.6.1.6, 2.6.1.67 | 1315309.3.1438_18.peg | -
2-oxoisovalerate dehydrogenase (acylating; 4-methyl-2-oxopentaoate) | 4-methyl-2-oxopentanoate + CoA + NAD+ <-> CO2 + Isovaleryl-CoA + NADH | cytosol | 1.2.1.25 | - | -
(2R,3S)-3-methylmalate:NAD+ oxidoreductase | D-erythro-3-Methylmalate + NAD+ -> 2-Oxobutanoate + CO2 + NADH | cytosol | - | 1315309.3.39.peg | -
(S)-2-Aceto-2-hydroxybutanoate pyruvate-lyase (carboxylating) | 2-Oxobutanoate + Hydroxy ethyl Thiamin diphosphate <-> (S)-2-Aceto-2-hydroxybutanoate + Thiamine diphosphate | cytosol | 2.2.1.6 | 1315309.3.910_7.peg or 1315309.3.911_6.peg | -
(S)-2-Aceto-2-hydroxybutanoate isomerase | (S)-2-Aceto-2-hydroxybutanoate <-> (R)-3-Hydroxy-3-methyl-2-oxopentanoate | cytosol | 1.1.1.86, 5.4.99.3 | SP5UMMC_RS0104635 | -
(R)-2,3-Dihydroxy-3-methylpentanoate:NADP+ oxidoreductase | (R)-2,3-Dihydroxy-3-methylpentanoate + NADP+ <-> (R)-3-Hydroxy-3-methyl-2-oxopentanoate + H+ + NADPH | cytosol | 1.1.1.86 | SP5UMMC_RS0104635 | -
ketol-acid reductoisomerase (2-Acetolactate) | (S)-2-Aceto-2-hydroxybutanoate + H+ + NADPH <-> (R)-2,3-Dihydroxy-3-methylpentanoate + NADP+ | cytosol | 1.1.1.86 | 1315309.3.909.peg | -
Dihydroxy-acid dehydratase (2,3-dihydroxy-3-methylpentanoate) | (R)-2,3-Dihydroxy-3-methylpentanoate -> 3-methyl-2-oxopentanoate + H2O | cytosol | 4.2.1.9 | 1315309.3.660.peg | -
pyruvatethiamin diphosphate acetaldehydetransferase | H+ + Pyruvate + Thiamine diphosphate -> CO2 + Hydroxy ethyl Thiamin diphosphate | cytosol | 2.2.1.6 | SP5UMMC_RS0104640 and SP5UMMC_RS0104645 | -
2-Acetolactate pyruvate-lyase (carboxylating) | (S)-2-Acetolactate + Thiamine diphosphate <-> Hydroxy ethyl Thiamin diphosphate + Pyruvate | cytosol | 2.2.1.6 | 1315309.3.910_7.peg or 1315309.3.911_6.peg | -
3-isopropylmalate dehydrogenase (EC 1.1.1.85) | 3-Carboxy-2-hydroxy-4-methylpentanoate + NAD+ <-> 3-Carboxy-4-methyl-2-oxopentanoate + H+ + NADH | cytosol | 1.1.1.85 | 1315309.3.39.peg | -
2-Oxo-4-methyl-3-carboxypentanoate decarboxylation | 3-Carboxy-4-methyl-2-oxopentanoate + H+ -> 4-methyl-2-oxopentanoate + CO2 | cytosol | 1.1.1.85 | - | -
3-isopropylmalate dehydratase | 3-Carboxy-2-hydroxy-4-methylpentanoate <-> 2-Isopropylmaleate + H2O | cytosol | 4.2.1.33 | 1315309.3.37_16.peg | -
2-isopropylmalate hydratase | 2-Isopropylmaleate + H2O <-> 3-Carboxy-3-hydroxy-4-methylpentanoate | cytosol | 4.2.1.33 | 1315309.3.37_16.peg | -
ketol-acid reductoisomerase (2,3-dihydroxy-3-methylbutanoate) | (R)-2,3-Dihydroxy-3-methylbutanoate + NADP+ <-> (S)-2-Acetolactate + H+ + NADPH | cytosol | 1.1.1.86 | 1315309.3.909.peg | -
(S)-2-Acetolactate isomerase | (S)-2-Acetolactate <-> 2-Oxo-3-hydroxyisovalerate | cytosol | 5.4.99.3, 1.1.1.86 | 1315309.3.909.peg | -
ketol-acid reductoisomerase (2,3-dihydroxy-3-methylbutanoate) | (R)-2,3-Dihydroxy-3-methylbutanoate + NADP+ <-> 2-Oxo-3-hydroxyisovalerate + H+ + NADPH | cytosol | 1.1.1.86 | 1315309.3.909.peg | -

Genes: SP5UMMC_RS0104635, 1315309.3.40.peg, 1315309.3.41.peg, 1315309.3.42.peg, 1315309.3.910_7.peg, 1315309.3.911_6.peg, SP5UMMC_RS0104640, SP5UMMC_RS0104645, 1315309.3.909.peg, 1315309.3.660.peg, 1315309.3.1438_18.peg, 1315309.3.39.peg, 1315309.3.37_16.peg